filtered-Reactions.tbl (DriesClose/Validation-PaRMMoSaHN): sucrose degradation II (sucrose synthase)
Organism: an organism or community that the file does not name
9 reactions and 6 genes.

reaction | equation | compartment | EC | gene rule | PMID
rxn00704_c0: alpha-D-Glucose 1-phosphate 1,6-phosphomutase | Glucose-1-phosphate <=> D-glucose-6-phosphate | cytosol | 5.4.2.2, 2.7.5.1 | OCPOBL_27565 | -
rxn00558_c0: D-glucose-6-phosphate aldose-ketose-isomerase | D-glucose-6-phosphate <=> D-fructose-6-phosphate | cytosol | 5.3.1.9 | OCPOBL_16605 or OCPOBL_20340 | -
rxn02380_c0: beta-D-Glucose 6-phosphate ketol-isomerase | beta-D-Glucose 6-phosphate <=> D-fructose-6-phosphate | cytosol | 5.3.1.9 | OCPOBL_16605 or OCPOBL_20340 | -
rxn01977_c0: alpha-D-Glucose 6-phosphate ketol-isomerase | D-glucose-6-phosphate <=> beta-D-Glucose 6-phosphate | cytosol | 5.3.1.9 | OCPOBL_16605 or OCPOBL_20340 | -
rxn12204_c0: alpha-D-glucose 1,6-phosphomutase | Glucose-1-phosphate <=> beta-D-Glucose 6-phosphate | cytosol | 5.4.2.2, 2.7.5.1 | OCPOBL_27565 | -
rxn00778_c0: D-Ribose 1,5-phosphomutase | Ribose 1-phosphate <=> ribose-5-phosphate | cytosol | 5.4.2.7, 2.7.5.6 | OCPOBL_01115 or OCPOBL_11070 or OCPOBL_15870 or OCPOBL_27565 | -
rxn02379_c0: alpha-D-Hexose 1-phosphate 1,6-phosphomutase | alpha-D-Hexose 1-phosphate <=> alpha-D-Hexose 6-phosphate | cytosol | 5.4.2.2, 2.7.5.1 | OCPOBL_27565 | -
rxn15115_c0: D-Ribose 1,5-phosphomutase | Ribose 1-phosphate <=> alpha-D-Ribose 5-phosphate | cytosol | 5.4.2.7, 2.7.5.6 | OCPOBL_01115 or OCPOBL_11070 or OCPOBL_15870 or OCPOBL_27565 | -
rxn15364_c0: alpha-D-Glucose 6-phosphate ketol-isomerase | 6-O-phosphonato-alpha-D-glucopyranose <=> 6-O-phosphonato-beta-D-fructofuranose | cytosol | 5.3.1.9 | OCPOBL_16605 or OCPOBL_20340 | -

Genes: OCPOBL_16605, OCPOBL_20340, OCPOBL_27565, OCPOBL_01115, OCPOBL_11070, OCPOBL_15870